Glyoxylate Metabolism in an organism or community that the file does not name
Subsystem of SRR9274835.asm1 (Gibbons-Lab/2021_microbiome_course_data), a genome-scale metabolic model of an organism or community that the file does not name. It holds 3 reactions and 2 genes.
The model file names no subsystems; reactions are grouped by the subsystem or pathway that their identifiers have in BiGG, VMH, KEGG or MetaCyc, so a group may be only a fragment of its pathway.

- Dehydroglycine + H2O + H+ → Glyoxylate + Ammonium in the cytosol. Dehydroglycine Hydratase, spontaneous (no gene).
- Glyoxylate + H+ + NADH → Glycolate + NAD+ in the cytosol. Glycolate dehydrogenase (NAD) (EC 1.1.1.26, 1.1.1.29, 1.1.1.79), encoded by k141_381_158. Rhea 18229, 18230; KEGG R00717; MetaNetX MNXR100331.
- ATP + (R)-Glycerate → 3-Phospho-D-glycerate + ADP + H+ in the cytosol. Glycerate kinase (EC 2.7.1.31), encoded by k141_327_23. Rhea 23516, 23517; KEGG R01514; MetaNetX MNXR100328.